One subsystem of akk_GCF_018847155.1 (Zhangjyfree/fast-mic-manuscript), a genome-scale metabolic model of an organism or community that the file does not name: 10 reactions and 1 gene.

reaction | equation | compartment | EC | gene rule | PMID
Butanoate:CoA ligase (AMP-forming) | ATP + CoA + Butyrate -> PPi + H+ + AMP + Butyryl-CoA | cytosol | 6.2.1.2, 6.2.1.3 | - | -
(3R)-3-Hydroxyacyl-CoA:NADP+ oxidoreductase | NADP + (R)-3-Hydroxyacyl-CoA <-> H+ + NADPH + 3-Oxoacyl-CoA | cytosol | 1.1.1.36 | NZ_CP072024_1_730 | -
3_Hydroxybutyryl_CoA_reductase | NAD + M_3_Hydroxybutyryl_CoA <-> 2 H+ + NADH + Acetoacetyl-CoA | cytosol | 1.1.1.36 | NZ_CP072024_1_730 | -
(R)-3-Hydroxybutanoyl-CoA:NADP+ oxidoreductase | H+ + NADPH + Acetoacetyl-CoA -> NADP + (R)-3-Hydroxybutanoyl-CoA | cytosol | 1.1.1.36 | NZ_CP072024_1_730 | -
(S)-3-Hydroxybutanoyl-CoA:NADP+ oxidoreductase | 2 H+ + NADPH + Acetoacetyl-CoA -> NADP + 3-Hydroxybutanoyl-CoA | cytosol | 1.1.1.36 | NZ_CP072024_1_730 | -
(3R)-3-Hydroxyacyl-CoA:NADP+ oxidoreductase | H+ + NADPH + 3-Oxodecanoyl-CoA <-> NADP + (R)-Hydroxydecanoyl-CoA | cytosol | 1.1.1.36 | NZ_CP072024_1_730 | -
(R)-Hydroxyacyl-CoA:NADP oxidoreductase | H+ + NADPH + 3-Oxododecanoyl-CoA <-> NADP + (R)-3-Hydroxydodecanoyl-CoA | cytosol | 1.1.1.36 | NZ_CP072024_1_730 | -
(3R)-3-Hydroxyacyl-CoA:NADP+ oxidoreductase | H+ + NADPH + 3-Oxotetradecanoyl-CoA <-> NADP + (R)-3-hydroxytetradecanoyl-coa | cytosol | 1.1.1.36 | NZ_CP072024_1_730 | -
(3R)-3-Hydroxyacyl-CoA:NADP+ oxidoreductase | H+ + NADPH + 3-Oxohexanoyl-CoA <-> NADP + (R)-Hydroxyhexanoyl-CoA | cytosol | 1.1.1.36 | NZ_CP072024_1_730 | -
(3R)-3-Hydroxyacyl-CoA:NADP+ oxidoreductase | H+ + NADPH + 3-Oxooctanoyl-CoA <-> NADP + (R)-Hydroxyoctanoyl-CoA | cytosol | 1.1.1.36 | NZ_CP072024_1_730 | -

Subsystem: 4-oxopentanoate degradation